1196171.3 (emmamglass/PATHGENN): Glycerophospholipid metabolism
Organism: Listeria monocytogenes serotype 4b str. 02-1103
16 reactions and 20 genes.
The model file names no subsystems; reactions are grouped by the subsystem or pathway that their identifiers have in BiGG, VMH, KEGG or MetaCyc, so a group may be only a fragment of its pathway.
Identifiers like bcf:bcf_13095 are KEGG genes, often of other species, which seem to stand in for this genome's matching genes.

1. Glycerophosphodiester phosphodiesterase (Glycerophosphoethanolamine) (rxn29959_c), EC 3.1.4.2, 3.1.4.46
   Glycerophosphoethanolamine + H2O -> Glycerol-3-phosphate + Aminoethanol + H+  (cytosol)
   Genes: bcf:bcf_13095 or lmf:LMOf2365_0645 or euz:DVS28_a5011 or lmf:LMOf2365_1309

2. Geranylgeranyl Diphosphate:Sn-Glyceryl Phosphate Geranylgeranyltransferase (rxn11998_c), EC 2.5.1.41
   Geranylgeranyl diphosphate + Glycerol-3-phosphate -> sn-3-O-(Geranylgeranyl)glycerol 1-phosphate + PPi + H+  (cytosol)
   Genes: mez:Mtc_2486

3. Phosphatidylglycerol cholinephosphohydrolase (rxn06079_c), EC 3.1.4.3
   Phosphatidylglycerol + H2O <-> H+ + Glycerol-3-phosphate + 1,2-Diacyl-sn-glycerol  (cytosol)
   Genes: lmox:AX24_13635

4. RXN-6841 (rxn28327_c), EC 1.1.5.3, 1.1.99.5
   FAD + Glycerol-3-phosphate <-> FADH2 + Glycerone-phosphate  (cytosol)
   Genes: lmf:LMOf2365_1310

5. 1.1.1.8-RXN (rxn37873_c), EC 1.1.1.94
   NAD + Glycerol-3-phosphate <-> NADH + H+ + Glycerone-phosphate  (cytosol)
   Genes: lmf:LMOf2365_1965

6. Glycerol-3-Phosphate Dehydrogenase (Nad(P)+)-(Nadp) (rxn31786_c), EC 1.1.1.94
   NADP + Glycerol-3-phosphate <-> NADPH + H+ + Glycerone-phosphate  (cytosol)
   Genes: lmf:LMOf2365_1965

7. CDPdiacylglycerol:sn-glycerol-3-phosphate 3-phosphatidyltransferase (rxn06045_c), EC 2.7.8.5
   Glycerol-3-phosphate + CDP-diacylglycerol <-> CMP + H+ + Phosphatidylglycerophosphate  (cytosol)
   Genes: lmo:lmo1396

8. Phosphatidylglycerophosphate phosphohydrolase (rxn06080_c), EC 3.1.3.27
   Phosphatidylglycerophosphate + H2O <-> Phosphate + Phosphatidylglycerol  (cytosol)
   Genes: bpu:BPUM_2891

9. cardiolipin synthase (rxn07267_c), EC 2.7.8.-
   2 Phosphatidylglycerol <-> Cardiolipin + Glycerol  (cytosol)
   Genes: anr:Ana3638_18280 or xph:XppCFBP6546_13635 or lmo:lmo2503 or lmf:LMOf2365_0008

10. CTP:sn-glycerol-3-phosphate cytidylyltransferase (rxn00621_c), EC 2.7.7.39
   CTP + Glycerol-3-phosphate <-> CDPglycerol + PPi  (cytosol)
   Genes: lmf:LMOf2365_1105

11. Phosphatidylethanolamine Ethanolaminephosphohydrolase (rxn06087_c), EC 3.1.4.3
   H2O + Phosphatidylethanolamine <-> Phosphoethanolamine + H+ + 1,2-Diacyl-sn-glycerol  (cytosol)
   Genes: lmox:AX24_13635

12. Phosphatidylethanolamine phosphatidohydrolase (rxn06086_c), EC 3.1.4.4
   Phosphatidylethanolamine + H2O <-> H+ + Aminoethanol + 1,2-diacyl-sn-glycerol 3-phosphate  (cytosol)
   Genes: pprf:DPRO_1097

13. Ethanolamine Ammonia-Lyase (Acetaldehyde-Forming) (rxn00539_c), EC 4.3.1.7
   Aminoethanol -> NH3 + Acetaldehyde  (cytosol)
   Genes: lmf:LMOf2365_1186 or lmo:lmo1175 or lmf:LMOf2365_1184

14. CTP:phosphatidate cytidyltransferase (rxn06043_c), EC 2.7.7.41
   1,2-diacyl-sn-glycerol 3-phosphate + CTP <-> CDP-diacylglycerol + PPi  (cytosol)
   Genes: lmf:LMOf2365_1333

15. Phosphatidylcholine phosphatidohydrolase (rxn05963_c), EC 3.1.4.4
   Lecithin + H2O <-> H+ + Choline + 1,2-diacyl-sn-glycerol 3-phosphate  (cytosol)
   Genes: pprf:DPRO_1097

16. Sn-Glycero-3-Phosphocholine Glycerophosphohydrolase (rxn33398_c), EC 3.1.4.2, 3.1.4.46
   Glycerophosphocholine + H2O -> Choline + H+ + Glycerol-3-phosphate  (cytosol)
   Genes: bcf:bcf_13095 or lmf:LMOf2365_0645 or euz:DVS28_a5011 or lmf:LMOf2365_1309